L-lysine biosynthesis VI in an organism or community that the file does not name
Subsystem of filtered-Reactions.tbl (DriesClose/Validation-PaRMMoSaHN), a genome-scale metabolic model of an organism or community that the file does not name. It holds 7 reactions and 9 genes.

1. ATP:L-aspartate 4-phosphotransferase, EC 2.7.2.4
   ATP + L-Aspartate <-> ADP + 4-Phospho-L-aspartate  (cytosol)
   Genes: OCPOBL_13470

2. L-Aspartate-4-semialdehyde:NADP+ oxidoreductase (phosphorylating), EC 1.2.1.11
   Phosphate + NADP + L-Aspartate4-semialdehyde <-> H+ + NADPH + 4-Phospho-L-aspartate  (cytosol)
   Genes: OCPOBL_04225

3. L-Aspartate-4-semialdehyde hydro-lyase (adding pyruvate and cyclizing), EC 4.3.3.7, 4.2.1.52
   Pyruvate + L-Aspartate4-semialdehyde -> H+ + H2O + (2S,4S)-4-Hydroxy-2,3,4,5-tetrahydrodipicolinate  (cytosol)
   Genes: OCPOBL_08355 or OCPOBL_15620

4. 2,3,4,5-Tetrahydrodipicolinate:NAD+ oxidoreductase, EC 1.17.1.8, 1.3.1.26
   H+ + NADH + (2S,4S)-4-Hydroxy-2,3,4,5-tetrahydrodipicolinate -> H2O + NAD + tetrahydrodipicolinate  (cytosol)
   Genes: OCPOBL_15615

5. 2,3,4,5-Tetrahydrodipicolinate:NADP+ oxidoreductase, EC 1.17.1.8, 1.3.1.26
   H+ + NADPH + (2S,4S)-4-Hydroxy-2,3,4,5-tetrahydrodipicolinate -> H2O + NADP + tetrahydrodipicolinate  (cytosol)
   Genes: OCPOBL_15615

6. LL-2,6-Diaminoheptanedioate 2-epimerase, EC 5.1.1.7
   LL-2,6-Diaminopimelate <-> meso-2,6-Diaminopimelate  (cytosol)
   Genes: OCPOBL_02040 or OCPOBL_04465 or OCPOBL_14605

7. LL-2,6-diaminoheptanedioate:2-oxoglutarate aminotransferase, EC 2.6.1.83
   2-Oxoglutarate + LL-2,6-Diaminopimelate -> H+ + H2O + L-Glutamate + tetrahydrodipicolinate  (cytosol)
   Genes: OCPOBL_18745